Nucleotide interconversion in Acinetobacter baumannii OIFC099
Subsystem of AGORA2 Acinetobacter baumannii OIFC099, a genome-scale metabolic model of Acinetobacter baumannii OIFC099, version 2.01. It holds 56 reactions and 33 genes.

- AMP + ATP <-> 2 ADP in the cytosol. Adenylate Kinase (EC 2.7.4.3), encoded by 903930.3.867_17.peg.
- AMP + triphosphate(5-) <-> ADP + Diphosphate in the cytosol. adenylate kinase (Inorganic triphosphate) (EC 2.7.4.3), encoded by ACIN5099_RS08890.
- AMP + GTP <-> ADP + GDP in the cytosol. Adentylate Kinase (GTP) (EC 2.7.4.10, 2.7.4.4), encoded by 903930.3.867_17.peg.
- ATP -> 3,5-cyclic AMP(1-) + Diphosphate in the cytosol. Adenylate Cyclase (EC 4.6.1.1), encoded by (ACIN5099_RS20800 or ACIN5099_RS17855) or (ACIN5099_RS20800 or ACIN5099_RS17855).
- ADPribose + Water -> AMP + 2 proton + alpha-D-Ribose 5-phosphate in the cytosol. ADPribose Diphosphatase (EC 3.6.1.13), encoded by ACIN5099_RS19540.
- L-aspartate + GTP + IMP -> N6-(1,2-Dicarboxyethyl)-AMP + GDP + 2 proton + hydrogenphosphate in the cytosol. Adenylosuccinate Synthase (EC 6.3.4.4), encoded by 903930.3.3381.peg.
- P(1),P(4)-bis(5-adenosyl) tetraphosphate(4-) + Water -> 2 ADP + 2 proton in the cytosol. Ap4A hydrolase (EC 3.6.1.41), encoded by ACIN5099_RS10965.
- Water + adenosine 3,5-bismonophosphate(4-) -> AMP + hydrogenphosphate in the cytosol. 3, 5-Bisphosphate Nucleotidase (EC 3.1.3.7, 3.1.3.97), encoded by ACIN5099_RS20850.
- ATP + CMP <-> ADP + CDP in the cytosol. Cytidylate Kinase (CMP) (EC 2.7.4.14, 2.7.4.25), encoded by ACIN5099_RS20965.
- AMP + CTP <-> ADP + CDP in the cytosol. adenylate kinase (CTP), encoded by 903930.3.867_17.peg.
- ATP + CDP <-> ADP + CTP in the cytosol. Nucleoside-Diphosphate Kinase (ATP:CDP) (EC 2.7.4.6), encoded by ACIN5099_RS14480.
- CTP + Water + proton -> Ammonium + UTP in the cytosol. dCTP deaminase (EC 3.5.4.13), encoded by ACIN5099_RS11535.
- ATP + Ammonium + UTP -> ADP + CTP + 2 proton + hydrogenphosphate in the cytosol. CTP Synthase (NH3) (EC 6.3.4.2), encoded by ACIN5099_RS18120.
- ATP + UDP <-> ADP + UTP in the cytosol. Nucleoside-Diphosphate Kinase (ATP:UDP) (EC 2.7.4.6), encoded by 903930.3.2007_16.peg.
- AMP + UTP <-> ADP + UDP in the cytosol. Uridine triphosphate:AMP phosphotransferase (EC 2.7.4.10), encoded by 903930.3.867_17.peg.
- CDP + Reduced thioredoxin -> dCDP + Water + Oxidized thioredoxin in the cytosol. Ribonucleoside-Diphosphate Reductase (CDP) (EC 1.17.4.1), encoded by ACIN5099_RS11330 or ACIN5099_RS11340.
- AMP + dCTP <-> ADP + dCDP in the cytosol. adenylate kinase (dCTP), encoded by 903930.3.867_17.peg.
- ATP + dCMP <-> ADP + dCDP in the cytosol. Cytidylate Kinase (dCMP) (EC 2.7.4.13, 2.7.4.14, 2.7.4.25), encoded by ACIN5099_RS20965.
- ATP + dCDP <-> ADP + dCTP in the cytosol. Nucleoside-Diphosphate Kinase (ATP:dCDP) (EC 2.7.4.6), encoded by ACIN5099_RS14480.
- dCTP + Water + proton -> dUTP + Ammonium in the cytosol. dCTP deaminase (EC 3.5.4.13), encoded by ACIN5099_RS11535.
- AMP + dUTP <-> ADP + dUDP in the cytosol. adenylate kinase (dUTP), encoded by 903930.3.867_17.peg.
- ATP + dUDP <-> ADP + dUTP in the cytosol. Nucleoside-Diphosphate Kinase (ATP:dUDP) (EC 2.7.4.6), encoded by ACIN5099_RS14480.
- ATP + dGMP <-> ADP + dGDP in the cytosol. Deoxyguanylate Kinase (dGMP:ATP) (EC 2.7.4.12, 2.7.4.13, 2.7.4.8), encoded by ACIN5099_RS10485 or ACIN5099_RS05345.
- AMP + dGTP <-> ADP + dGDP in the cytosol. adenylate kinase (dGTP), encoded by 903930.3.867_17.peg.
- ATP + dGDP <-> ADP + dGTP in the cytosol. Nucleoside-Diphosphate Kinase (ATP:dGDP) (EC 2.7.4.6), encoded by ACIN5099_RS14480.
- Deoxyuridine + hydrogenphosphate <-> 2-Deoxy-D-ribose 1-phosphate + uracil in the cytosol. Deoxyuridine Phosphorylase (EC 2.4.2.1, 2.4.2.2, 2.4.2.3, 2.4.2.4), encoded by ACIN5099_RS10195.
- Water + Hypoxanthine + Nicotinamide adenine dinucleotide -> proton + Nicotinamide adenine dinucleotide - reduced + Xanthine in the cytosol. hypoxanthine dehydrogenase (EC 1.17.1.4), encoded by ACIN5099_RS17435 or ACIN5099_RS17440 or ACIN5099_RS17440.
- hydrogenphosphate + xanthosine <-> alpha-D-Ribose 1-phosphate + Xanthine in the cytosol. Purine-Nucleoside Phosphorylase (Xanthosine) (EC 2.4.2.-, 2.4.2.1), encoded by ACIN5099_RS10195.
- Adenosine + hydrogenphosphate <-> Adenine + alpha-D-Ribose 1-phosphate in the cytosol. Purine-Nucleoside Phosphorylase (Adenosine) (EC 2.4.2.1), encoded by ACIN5099_RS10195.
- Water + IMP + Nicotinamide adenine dinucleotide -> proton + Nicotinamide adenine dinucleotide - reduced + Xanthosine 5-phosphate in the cytosol. IMP Dehydrogenase (EC 1.1.1.205), encoded by 903930.3.2838_19.peg.
- ATP + L-glutamine + Water + Xanthosine 5-phosphate -> AMP + L-glutamate + GMP + 2 proton + Diphosphate in the cytosol. GMP Synthase (EC 6.3.5.2), encoded by 903930.3.1040_17.peg or 903930.3.2778_17.peg.
- ATP + GMP <-> ADP + GDP in the cytosol. Guanylate Kinase (GMP:ATP) (EC 2.7.4.8), encoded by ACIN5099_RS05345 or ACIN5099_RS10485.
- dATP + GMP <-> dADP + GDP in the cytosol. guanylate kinase (GMPdATP) (EC 2.7.4.8), encoded by ACIN5099_RS10485 or ACIN5099_RS05345.
- AMP + dATP <-> ADP + dADP in the cytosol. adenylate kinase (dATP), encoded by 903930.3.867_17.peg.
- ATP + dADP <-> ADP + dATP in the cytosol. Nucleoside-Diphosphate Kinase (ATP:dADP) (EC 2.7.4.6), encoded by ACIN5099_RS14480.
- ATP + dAMP(2-) <-> ADP + dADP in the cytosol. ATP:AMP Phosphotransferase Ec:2.7.4.11, encoded by ACIN5099_RS08890.
- GMP + Water -> Guanosine + hydrogenphosphate in the cytosol. 5-Nucleotidase (GMP) (EC 3.1.3.5), encoded by ACIN5099_RS10650.
- Water + Xanthosine 5-phosphate -> hydrogenphosphate + xanthosine in the cytosol. 5-Nucleotidase (XMP) (EC 3.1.3.5), encoded by ACIN5099_RS10650.
- ATP + GDP <-> ADP + GTP in the cytosol. Nucleoside-Diphosphate Kinase (ATP:GDP) (EC 2.7.4.6), encoded by ACIN5099_RS14480.
- dAMP(2-) + Water -> 2-deoxyadenosine + hydrogenphosphate in the cytosol. 5-Nucleotidase (dAMP) (EC 3.1.3.5, 3.1.3.89), encoded by ACIN5099_RS10650.
- 2-deoxyadenosine + Water + proton -> Deoxyinosine + Ammonium in the cytosol. Deoxyadenosine Deaminase (EC 3.5.4.4), encoded by ACIN5099_RS11205 or ACIN5099_RS07385.
- AMP + Water -> Adenosine + hydrogenphosphate in the cytosol. 5-Nucleotidase (AMP) (EC 3.1.3.5), encoded by ACIN5099_RS10650.
- dGMP + Water -> Deoxyguanosine + hydrogenphosphate in the cytosol. 5-Nucleotidase (dGMP) (EC 3.1.3.5, 3.1.3.89), encoded by ACIN5099_RS10650.
- Water + Guanosine 3,5-bis(diphosphate) -> GDP + Diphosphate in the cytosol. guanosine-3,5-bis(diphosphate) 3-diphosphatase (EC 3.1.7.2), encoded by ACIN5099_RS14925 or ACIN5099_RS05355.
- ADP + Reduced thioredoxin -> dADP + Water + Oxidized thioredoxin in the cytosol. Ribonucleoside-Diphosphate Reductase (ADP) (EC 1.17.4.1), encoded by ACIN5099_RS11330 or ACIN5099_RS11340.
- GDP + Reduced thioredoxin -> dGDP + Water + Oxidized thioredoxin in the cytosol. Ribonucleoside-Diphosphate Reductase (GDP) (EC 1.17.4.1), encoded by ACIN5099_RS11330 or ACIN5099_RS11340.
- Reduced thioredoxin + UDP -> dUDP + Water + Oxidized thioredoxin in the cytosol. Ribonucleoside-Diphosphate Reductase (UDP) (EC 1.17.4.1), encoded by ACIN5099_RS11330 or ACIN5099_RS11340.
- ATP + proton + sulfate -> 5-adenylyl sulfate(2-) + Diphosphate in the cytosol. Sulfate Adenylyltransferase (EC 2.7.7.4), encoded by 903930.3.844_10.peg or 903930.3.845_9.peg.
- 5-adenylyl sulfate(2-) + ATP -> ADP + proton + Phosphoadenosine phosphosulfate in the cytosol. Adenylyl-Sulfate Kinase (EC 2.7.1.25), encoded by 903930.3.845_9.peg.
- dUMP + 5,10-Methylenetetrahydrofolate -> 7,8-Dihydrofolate + dTMP in the cytosol. Thymidylate Synthase (EC 2.1.1.45), encoded by 903930.3.1968_20.peg.
- ATP + dTMP -> ADP + dTDP in the cytosol. DTMP Kinase (EC 2.7.4.12, 2.7.4.13, 2.7.4.9), encoded by ACIN5099_RS07715 or ACIN5099_RS12500.
- AMP + dTTP <-> ADP + dTDP in the cytosol. adenylate kinase (dTTP), encoded by 903930.3.867_17.peg.
- ATP + dTDP <-> ADP + dTTP in the cytosol. Nucleoside-Diphosphate Kinase (ATP:dTDP) (EC 2.7.4.6), encoded by ACIN5099_RS14480.
- ATP + UMP <-> ADP + UDP in the cytosol. UMP Kinase (EC 2.7.4.14, 2.7.4.22, 2.7.4.4), no gene assigned.
- Cytidine + ITP(3-) -> CMP + proton + IDP(3-) in the cytosol. ITPcytidine 5-phosphotransferase (EC 2.7.4.14), encoded by ACIN5099_RS20965.
- ATP + IDP(3-) <-> ADP + ITP(3-) in the cytosol. Nucleoside-Diphosphate Kinase (ATP:IDP) (EC 2.7.4.6), encoded by ACIN5099_RS14480.

Genes: 903930.3.867_17.peg, ACIN5099_RS08890, ACIN5099_RS20800, ACIN5099_RS17855, ACIN5099_RS19540, 903930.3.845_9.peg, 903930.3.3381.peg, ACIN5099_RS10965, ACIN5099_RS20850, ACIN5099_RS18120, ACIN5099_RS20965, ACIN5099_RS11205, ACIN5099_RS07385, ACIN5099_RS11535, ACIN5099_RS10485, ACIN5099_RS05345, ACIN5099_RS07715, ACIN5099_RS12500, ACIN5099_RS10195, 903930.3.1040_17.peg, 903930.3.2778_17.peg, ACIN5099_RS17435, ACIN5099_RS17440, 903930.3.2838_19.peg, ACIN5099_RS14480, 903930.3.2007_16.peg, ACIN5099_RS10650, ACIN5099_RS14925, ACIN5099_RS05355, ACIN5099_RS11330, ACIN5099_RS11340, 903930.3.844_10.peg, 903930.3.1968_20.peg